A KEGG organism pathway
Organism: Burkholderia mallei FMH 23344 (Prokaryotes > Bacteria > Betaproteobacteria > Burkholderia)
Projected from a reference pathway through KEGG orthologs, so not all of it need apply to this organism.

Genes:
* mfd (DM51_1196): transcription-repair coupling factor [K03723; EC 5.6.2.4]
* uvrA (DM51_2692): excinuclease ABC subunit A [K03701]
* uvrA (DM51_3839): excinuclease ABC subunit A [K03701]
* uvrB (DM51_4572): excinuclease ABC subunit B [K03702]
* uvrC (DM51_341): excinuclease ABC subunit C [K03703]
* DM51_683: hypothetical protein [K03657; EC 5.6.2.4]
* polA (DM51_4054): DNA polymerase I [K02335; EC 2.7.7.7]
* ligA (DM51_1261): DNA ligase, NAD-dependent [K01972; EC 6.5.1.2]
* DM51_5027: DEAD_2 family protein [K10844; EC 5.6.2.3]

This pathway is Nucleotide excision repair - Burkholderia mallei FMH 23344.
KEGG pathway bmaf03420
Class: Genetic Information Processing > Replication and repair
